KBase model GCF_000463505.1: genome-scale metabolic model of Streptococcus anginosus C238

The model has 920 reactions, 857 metabolites and 512 genes. Metabolites by compartment: cytosol 781, extracellular space 76.
The model file names no subsystems; reactions are grouped by the subsystem or pathway that their identifiers have in BiGG, VMH, KEGG or MetaCyc, so a group may be only a fragment of its pathway.

Subsystems (reactions, genes):
- Reactions with no subsystem: 225, 165
- Exchange and demand reactions: 78, 0
- Pyrimidine metabolism: 55, 36
- Purine metabolism: 52, 34
- Transport: 45, 32
- Glycerophospholipid metabolism: 44, 8
- Transport, Inner Membrane: 31, 36
- Fatty acid biosynthesis: 20, 8
- Glycolysis / Gluconeogenesis: 19, 23
- Porphyrin and chlorophyll metabolism: 18, 4
- Glycine, serine and threonine metabolism: 13, 11
- Amino sugar and nucleotide sugar metabolism: 13, 12
- Phenylalanine, tyrosine and tryptophan biosynthesis: 13, 10
- Cysteine and methionine metabolism: 12, 11
- Nicotinate and nicotinamide metabolism: 12, 9
- Ubiquinone and other terpenoid-quinone biosynthesis: 12, 3
- Pantothenate and CoA biosynthesis: 11, 7
- Pentose phosphate pathway: 11, 13
- Lysine biosynthesis: 9, 4
- Riboflavin metabolism: 9, 1
- Terpenoid backbone biosynthesis: 9, 6
- Alanine, aspartate and glutamate metabolism: 9, 8
- One carbon pool by folate: 8, 5
- Valine, leucine and isoleucine degradation: 8, 2
- Peptidoglycan biosynthesis: 7, 4
- Pyruvate metabolism: 7, 11
- Starch and sucrose metabolism: 7, 6
- Galactose metabolism: 7, 11
- Folate biosynthesis: 7, 3
- Streptomycin biosynthesis: 6, 6
- Alternate Carbon Metabolism: 6, 6
- Fatty acid elongation: 6, 1
- Arginine and proline metabolism: 6, 2
- Citrate cycle (TCA cycle): 5, 3
- Thiamine metabolism: 5, 1
- Glutathione metabolism: 4, 4
- Glyoxylate and dicarboxylate metabolism: 4, 3
- Inorganic Ion Transport and Metabolism: 4, 7
- Histidine metabolism: 4, 0
- Benzoate degradation: 3, 3
- Methane metabolism: 3, 3
- Vitamin B6 metabolism: 3, 2
- Glycerolipid metabolism: 3, 5
- Fructose and mannose metabolism: 3, 4
- Propanoate metabolism: 3, 4
- Lysine degradation: 3, 3
- D-Glutamine and D-glutamate metabolism: 3, 3
- Cofactor and Prosthetic Group Biosynthesis: 3, 2
- Tryptophan metabolism: 3, 0
- Pentose and glucuronate interconversions: 2, 2
- Taurine and hypotaurine metabolism: 2, 2
- Inositol phosphate metabolism: 2, 1
- Phenylalanine metabolism: 2, 2
- Fatty Acid Degradation: 2, 1
- Oxidative Phosphorylation: 2, 2
- Carbon fixation in photosynthetic organisms: 2, 2
- Synthesis and degradation of ketone bodies: 2, 3
- Citric Acid Cycle: 2, 2
- D-Alanine metabolism: 2, 1
- Transport, extracellular: 2, 1
- long-chain fatty acid activation: 2, 1
- beta-Alanine metabolism: 2, 0
- superpathway of chorismate metabolism: 2, 0
- Biosynthesis of siderophore group nonribosomal peptides: 1, 1
- S-adenosyl-L-methionine cycle I: 1, 1
- (aminomethyl)phosphonate degradation: 1, 2
- Cysteine Metabolism: 1, 1
- Transport, Vacuolar: 1, 0
- Purine and Pyrimidine Biosynthesis: 1, 3
- glycerol degradation I: 1, 1
- superpathway of phospholipid biosynthesis I (bacteria): 1, 2
- Peptidoglycan Metabolism: 1, 1
- Lipoic acid metabolism: 1, 1
- superoxide radicals degradation: 1, 1
- Ascorbate and aldarate metabolism: 1, 1
- rubber biosynthesis: 1, 1
- glycerol degradation V: 1, 3
- heterolactic fermentation: 1, 1
- ATP biosynthesis: 1, 5
- Carbohydrates and related molecules: 1, 3
- Butanoate metabolism: 1, 1
- acetoin degradation: 1, 4
- enterobacterial common antigen biosynthesis: 1, 1
- aerobic respiration I (cytochrome c): 1, 2
- Methionine and cysteine metabolism: 1, 1
- Carbon fixation pathways in prokaryotes: 1, 2
- Lipopolysaccharide Biosynthesis / Recycling: 1, 1
- Channel-type facilitator: 1, 3
- Nucleotide Metabolism: 1, 1
- superpathway of histidine, purine, and pyrimidine biosynthesis: 1, 3
- Transport, Outer Membrane Porin: 1, 1
- sedoheptulose bisphosphate bypass: 1, 1
- pentose phosphate pathway (oxidative branch) I: 1, 1
- Transport, periplasmatic: 1, 14
- Fatty acid activation: 1, 1
- poly(ribitol phosphate) wall teichoic acid biosynthesis I (B. subtilis): 1, 0
- L-lysine biosynthesis I: 1, 0
- L-leucine degradation I: 1, 0
- Proline Metabolism: 1, 0
- Fatty Acid Metabolism: 1, 0
- Valine, leucine, and isoleucine metabolism: 1, 0
- superpathway of branched chain amino acid biosynthesis: 1, 0
- Teichoic acid biosynthesis: 1, 0
- Valine, leucine and isoleucine biosynthesis: 1, 0

Biomass reaction GramPositiveBiomass auto biomass: 41.2914 ATP + 0.00793966 NAD + 0.00793966 NADP + 0.00793966 CoA + 0.00793966 FAD + 0.00793966 Pyridoxal phosphate + 0.00793966 S-Adenosyl-L-methionine + 0.261005 L-Glutamate + 0.00793966 Heme + 0.00793966 Mn2+ + 0.409331 Glycine + 0.00793966 Zn2+ + 0.267561 L-Alanine + 0.0424026 GTP + 0.323695 L-Lysine + 0.148326 L-Aspartate + 0.00793966 GSH + 0.00793966 Sulfate + 0.193398 L-Arginine + 0.0261242 CTP + 0.261005 L-Glutamine + 0.216753 L-Serine + 0.00793966 TPP + 0.00793966 Cu2+ + 0.113498 L-Methionine + 0.0282247 UTP + 0.00793966 Ca2+ + 0.0544956 L-Tryptophan + 0.176189 L-Phenylalanine + 41.257 H+ + 0.11104 L-Tyrosine + 0.056954 L-Cysteine + 0.00793966 Tetrahydrofolate + 0.00793966 Cl- + 0.34746 L-Leucine + 0.0166098 dATP + 0.00793966 Putrescine + 0.0819482 L-Histidine + 0.161028 L-Proline + 0.148326 L-Asparagine + 0.00793966 Co2+ + 0.307716 L-Valine + 0.186842 L-Threonine + 0.00793966 Calomide + 0.00793966 10-Formyltetrahydrofolate + 0.00793966 K+ + 0.00793966 Riboflavin + 0.0102669 dGTP + 0.00793966 Mg + 0.00793966 Spermidine + 0.270429 L-Isoleucine + 0.00793966 5-Methyltetrahydrofolate + 0.0102669 dCTP + 0.0166098 TTP + 0.00793966 Siroheme + 0.00180606 Bactoprenyl diphosphate + 0.00793966 Fe2+ + 0.00793966 fe3 + 0.00180606 tcam + 0.00793966 ACP + 0.00793966 2-Demethylmenaquinone 8 + 0.00793966 Menaquinone 8 + 0.00858713 phosphatidylethanolamine dioctadecanoyl + 0.00858713 Phosphatidylglycerol dioctadecanoyl + 0.00793966 Ubiquinone-8 + 0.00180606 Peptidoglycan polymer (n subunits) + 0.00180606 glycerol teichoic acid (n=45), linked, unsubstituted + 0.00180606 glycerol teichoic acid (n=45), linked, D-ala substituted + 0.00180606 glycerol teichoic acid (n=45), linked, glucose substituted + 0.00858713 Diisoheptadecanoylphosphatidylethanolamine + 0.00858713 Dianteisoheptadecanoylphosphatidylethanolamine + 0.00858713 Diisoheptadecanoylphosphatidylglycerol + 0.00858713 Dianteisoheptadecanoylphosphatidylglycerol + 0.00180606 Stearoyllipoteichoic acid (n=24), linked, unsubstituted + 0.00180606 Isoheptadecanoyllipoteichoic acid (n=24), linked, unsubstituted + 0.00180606 Anteisoheptadecanoyllipoteichoic acid (n=24), linked, unsubstituted + 0.00180606 Stearoyllipoteichoic acid (n=24), linked, glucose substituted + 0.00180606 Isoheptadecanoyllipoteichoic acid (n=24), linked, glucose substituted + 0.00180606 Anteisoheptadecanoyllipoteichoic acid (n=24), linked, glucose substituted + 0.00180606 Stearoyllipoteichoic acid (n=24), linked, N-acetyl-D-glucosamine + 0.00180606 Isoheptadecanoyllipoteichoic acid (n=24), linked, N-acetyl-D-glucosamine + 0.00180606 Anteisoheptadecanoyllipoteichoic acid (n=24), linked, N-acetyl-D-glucosamine + 0.00180606 Stearoyllipoteichoic acid (n=24), linked, D-alanine substituted + 0.00180606 Isoheptadecanoyllipoteichoic acid (n=24), linked, D-alanine substituted + 0.00180606 Anteisoheptadecanoyllipoteichoic acid (n=24), linked, D-alanine substituted + 0.00858713 Stearoylcardiolipin (B. subtilis) + 0.00858713 Isoheptadecanoylcardiolipin (B. subtilis) + 0.00858713 Anteisoheptadecanoylcardiolipin (B. subtilis) + Protein biosynthesis + DNA replication + RNA transcription => 45.354 H2O + 41.257 ADP + 41.2491 Phosphate + 0.1849 PPi + 0.00793966 Dimethylbenzimidazole + 0.00793966 Cobinamide + Biomass + 0.00793966 apo-ACP + 0.00722423 Peptidoglycan polymer (n-1 subunits)